Streptomycin biosynthesis in Coprobacillus cateniformis (metagenomic species pangenome msp_0132)
Subsystem of Gut microbiome atlas model msp_0132, a genome-scale metabolic model of Coprobacillus cateniformis (metagenomic species pangenome msp_0132). It holds 7 reactions.
The model file names no subsystems; reactions are grouped by the subsystem or pathway that their identifiers have in BiGG, VMH, KEGG or MetaCyc, so a group may be only a fragment of its pathway.

reaction | equation | compartment | EC | gene rule | PMID
rxn00216: ATP:D-glucose 6-phosphotransferase | ATP + D-Glucose => ADP + D-glucose-6-phosphate | cytosol | 2.7.1.1, 2.7.1.2 | - | -
rxn05072: 1D-myo-inositol-3-phosphate lyase (isomerizing) | D-glucose-6-phosphate <=> Inositol 3-phosphate | cytosol | 5.5.1.4 | - | -
rxn00879: myo-Inositol:NAD+ 2-oxidoreductase | NADH + H+ + 2-Inosose => NAD + L-Inositol | cytosol | 1.1.1.18 | - | -
rxn01675: dTTP:alpha-D-glucose-1-phosphate thymidylyltransferase | Glucose-1-phosphate + TTP <=> PPi + dTDPglucose | cytosol | 2.7.7.24, 2.7.7.33 | - | -
rxn01997: dTDPglucose 4,6-hydro-lyase | dTDPglucose => H2O + dTDP-4-oxo-6-deoxy-D-glucose | cytosol | 4.2.1.46 | - | -
rxn02000: dTDP-4-dehydro-6-deoxy-D-glucose 3,5-epimerase | dTDP-4-oxo-6-deoxy-D-glucose <=> dTDP-4-oxo-L-rhamnose | cytosol | 5.1.3.13 | - | -
rxn02003: dTDP-6-deoxy-L-mannose:NADP+ 4-oxidoreductase | NADPH + H+ + dTDP-4-oxo-L-rhamnose => NADP + dTDP-rhamnose | cytosol | 1.1.1.133 | - | -